One subsystem of Path2Models BMID000000140427, a genome-scale metabolic model of Escherichia coli (strain K12 / W3110 / ATCC 27325 / DSM 5911): 4 reactions and 4 genes.
The model assigns no subsystems; reactions are grouped by the KEGG pathway of their KEGG reaction, so a group may be only a fragment of its pathway. Arrows are two-way because the pipeline did not curate directions.

reaction | equation | compartment | EC | gene rule | PMID
alpha-Pinene dehydrogenase | H2O + Myrtenol + an oxidized electron acceptor ⇌ AH2 + dioxygen + alpha-pinene | intracellular | 1.14.-.- | Y75_p1777 | -
alpha-Pinene monooxygenase | H2O + pinocarveol ⇌ 2 H(+) + dioxygen + alpha-pinene + 2 e(-) | intracellular | 1.14.-.- | Y75_p1777 | -
trans-2-Methyl-5-isopropylhexa-2,5-dienoyl-CoA hydro-lyase | 3-Hydroxy-2,6-dimethyl-5-methylene-heptanoyl-CoA ⇌ trans-2-Methyl-5-isopropylhexa-2,5-dienoyl-CoA + H2O | intracellular | 4.2.1.17 | Y75_p1370 or Y75_p2307 or Y75_p3334 | -
cis-2-Methyl-5-isopropylhexa-2,5-dienoyl-CoA hydro-lyase | 3-Hydroxy-2,6-dimethyl-5-methylene-heptanoyl-CoA ⇌ cis-2-Methyl-5-isopropylhexa-2,5-dienoyl-CoA + H2O | intracellular | 4.2.1.17 | Y75_p1370 or Y75_p2307 or Y75_p3334 | -

Genes: Y75_p1777, Y75_p1370, Y75_p2307, Y75_p3334

Subsystem: Limonene and pinene degradation